D-Glutamine and D-glutamate metabolism in Lacticaseibacillus rhamnosus
Subsystem of Lactobacillus rhamnosus strain LRB (Tjmoutinho/Lactobacillus), a genome-scale metabolic model of Lacticaseibacillus rhamnosus. It holds 3 reactions and 3 genes.
The model file names no subsystems; reactions are grouped by the subsystem or pathway that their identifiers have in BiGG, VMH, KEGG or MetaCyc, so a group may be only a fragment of its pathway.

1. glutamate racemase (rxn00193_c), EC 5.1.1.3
   L-Glutamate ⇌ D-Glutamate  (cytosol)
   Genes: 47715_._206_._peg_._465 or 47715_._206_._peg_._2930

2. UDP-N-acetylmuramoyl-L-alanine:D-glutamate ligase(ADP-forming) (rxn02008_c), EC 6.3.2.9
   ATP + D-Glutamate + UDP-N-acetylmuramoyl-L-alanine → ADP + Phosphate + H+ + UDP-N-acetylmuramoyl-L-alanyl-D-glutamate  (cytosol)
   Genes: 47715_._206_._peg_._992

3. UDP-N-acetylmuramate:L-alanine ligase (ADP-forming) (rxn02286_c), EC 6.3.2.8
   ATP + L-Alanine + UDP-MurNAc → ADP + Phosphate + H+ + UDP-N-acetylmuramoyl-L-alanine  (cytosol)